Taurine and hypotaurine metabolism in Bacillus cereus FRI-35
Subsystem of Path2Models BMID000000142360, a genome-scale metabolic model of Bacillus cereus FRI-35. It holds 6 reactions and 8 genes.
The model assigns no subsystems; reactions are grouped by the KEGG pathway of their KEGG reaction, so a group may be only a fragment of its pathway. Arrows are two-way because the pipeline did not curate directions.

1. L-Alanine:NAD+ oxidoreductase (deaminating), EC 1.4.1.1
   H2O + L-alanine zwitterion + NAD(+) <-> H(+) + NADH(2-) + NH4(+) + pyruvate  (intracellular)
   Genes: BCK_05175 or BCK_12095

2. L-glutamate:NAD+ oxidoreductase (deaminating), EC 1.4.1.2, 1.4.1.3, 1.4.1.4
   H2O + NAD(+) + L-glutamate <-> H(+) + NADH(2-) + NH4(+) + 2-oxoglutarate  (intracellular)
   Genes: BCK_00925 or BCK_00650 or BCK_05485

3. acetyl-CoA:phosphate acetyltransferase, EC 2.3.1.8
   CoA + acetyl phosphate(2-) <-> acetyl-CoA(4-) + phosphate  (intracellular)
   Genes: BCK_08420

4. 3-Sulfo-L-alanine carboxy-lyase (taurine-forming), EC 4.1.1.-, 4.1.1.15, 4.1.1.29
   H(+) + L-cysteate(1-) <-> CO(2) + taurine  (intracellular)
   Genes: BCK_21520

5. 3-Sulfino-L-alanine carboxy-lyase, EC 4.1.1.15, 4.1.1.29
   H(+) + 3-sulfino-L-alanine <-> CO(2) + hypotaurine zwitterion  (intracellular)
   Genes: BCK_21520

6. ATP:acetate phosphotransferase, EC 2.7.2.1, 2.7.2.15
   acetyl phosphate(2-) + ADP <-> acetate + ATP  (intracellular)
   Genes: BCK_12010

Genes: BCK_05175, BCK_12095, BCK_00925, BCK_00650, BCK_05485, BCK_08420, BCK_21520, BCK_12010